One subsystem of Path2Models BMID000000141425, a genome-scale metabolic model of Thermosediminibacter oceani (strain ATCC BAA-1034 / DSM 16646 / JW/IW-1228P): 24 reactions and 32 genes.
The model assigns no subsystems; reactions are grouped by the KEGG pathway of their KEGG reaction, so a group may be only a fragment of its pathway. Arrows are two-way because the pipeline did not curate directions.

- D-fructofuranose 1,6-bisphosphate(4-) <=> D-glyceraldehyde 3-phosphate + glycerone phosphate in the intracellular. D-fructose-1,6-bisphosphate D-glyceraldehyde-3-phosphate-lyase (glycerone-phosphate-forming) (EC 4.1.2.13), encoded by Toce_0360 or Toce_1810 or Toce_1875 or MetaCyc_GHIS_1855_MONOMER. KEGG R01068, R01070.
- pyruvate + D-glyceraldehyde 3-phosphate <=> 2-dehydro-3-deoxy-6-phosphonato-D-gluconate(3-) in the intracellular. 2-dehydro-3-deoxy-D-gluconate-6-phosphate D-glyceraldehyde-3-phosphate-lyase (EC 4.1.2.-, 4.1.2.14), encoded by Toce_1897 or MetaCyc_GHIS_1944_MONOMER. KEGG R05605.
- H(+) + 2-dehydro-3-deoxy-6-phosphonato-D-gluconate(3-) + ADP <=> ATP + 2-dehydro-3-deoxy-D-gluconate in the intracellular. ATP:2-dehydro-3-deoxy-D-gluconate 6-phosphotransferase (EC 2.7.1.45), encoded by MetaCyc_GHIS_1923_MONOMER. KEGG R01541.
- H2O + 2-dehydro-3-deoxy-6-phosphonato-D-gluconate(3-) <=> 6-phosphonatooxy-D-gluconate in the intracellular. 6-Phospho-D-gluconate hydro-lyase(2-dehydro-3-deoxy-6-phospho-D-gluconate-forming) (EC 4.2.1.12), no gene assigned. KEGG R02036.
- CO(2) + D-ribulose 5-phosphate(2-) + NADPH <=> 6-phosphonatooxy-D-gluconate + NADP(+) in the intracellular. 6-phospho-D-gluconate:NADP+ 2-oxidoreductase (decarboxylating) (EC 1.1.1.-, 1.1.1.44), encoded by Toce_1896 or MetaCyc_GHIS_1943_MONOMER. KEGG R01528.
- H2O + 6-O-phosphono-D-glucono-1,5-lactone <=> H(+) + 6-phosphonatooxy-D-gluconate in the intracellular. 6-Phospho-D-glucono-1,5-lactone lactonohydrolase (EC 3.1.1.31), encoded by MetaCyc_GHIS_334_MONOMER. KEGG R02035.
- H2O + NADP(+) + D-glyceraldehyde 3-phosphate <=> 2 H(+) + 3-phospho-D-glycerate + NADPH in the intracellular. D-glyceraldehyde 3-phosphate:NADP+ oxidoreductase (EC 1.2.1.9), encoded by Toce_0383. KEGG R01058.
- H(+) + 6-O-phosphono-D-glucono-1,5-lactone + NADPH <=> NADP(+) + beta-D-glucose 6-phosphate(2-) in the intracellular. D-glucose-6-phosphate:NADP+ 1-oxidoreductase (EC 1.1.1.49), no gene assigned. KEGG R00835, R02736.
- alpha-D-glucose 6-phosphate(2-) <=> beta-D-glucose 6-phosphate(2-) in the intracellular. alpha-D-Glucose 6-phosphate ketol-isomerase (EC 5.1.3.15, 5.3.1.9), encoded by Toce_0846. KEGG R02739.
- D-glyceraldehyde 3-phosphate + acetaldehyde <=> 2-deoxy-D-ribofuranose 5-phosphate(2-) in the intracellular. 2-deoxy-D-ribose-5-phosphate acetaldehyde-lyase (D-glyceraldehyde-3-phosphate-forming) (EC 4.1.2.4), encoded by Toce_1859 or MetaCyc_GHIS_1906_MONOMER. KEGG R01066.
- 2-deoxy-alpha-D-ribose 1-phosphate(2-) <=> 2-deoxy-D-ribofuranose 5-phosphate(2-) in the intracellular. 2-deoxy-D-ribose 1-phosphate 1,5-phosphomutase (EC 5.4.2.7), encoded by Toce_0594 or MetaCyc_GHIS_602_MONOMER. KEGG R02749.
- sedoheptulose 7-phosphate(2-) + D-glyceraldehyde 3-phosphate <=> D-xylulose 5-phosphate(2-) + D-ribose 5-phosphate in the intracellular. Sedoheptulose-7-phosphate:D-glyceraldehyde-3-phosphate glycolaldehyde transferase (EC 2.2.1.1), encoded by Toce_1701 or Toce_1702 or MetaCyc_GHIS_1735_MONOMER or MetaCyc_GHIS_1736_MONOMER. KEGG R01641.
- H(+) + AMP + 5-phosphoribosyl diphosphate <=> ATP + D-ribose 5-phosphate in the intracellular. ATP:D-ribose-5-phosphate diphosphotransferase (EC 2.7.6.1), encoded by Toce_0049 or MetaCyc_GHIS_49_MONOMER. KEGG R01049.
- alpha-D-ribose 1-phosphate(2-) <=> D-ribose 5-phosphate in the intracellular. D-Ribose 1,5-phosphomutase (EC 5.4.2.2, 5.4.2.7), encoded by Toce_0594 or Toce_0825 or MetaCyc_GHIS_602_MONOMER. KEGG R01057.
- D-ribulose 5-phosphate(2-) <=> D-ribose 5-phosphate in the intracellular. D-ribose-5-phosphate aldose-ketose-isomerase (EC 5.3.1.20, 5.3.1.6), encoded by Toce_2066 or MetaCyc_GHIS_2113_MONOMER. KEGG R01056.
- D-xylulose 5-phosphate(2-) <=> D-ribulose 5-phosphate(2-) in the intracellular. D-Ribulose-5-phosphate 3-epimerase (EC 5.1.3.1), encoded by Toce_1033 or MetaCyc_GHIS_1045_MONOMER. KEGG R01529.
- D-xylulose 5-phosphate(2-) + D-erythrose 4-phosphate(2-) <=> D-glyceraldehyde 3-phosphate + beta-D-fructofuranose 6-phosphate(2-) in the intracellular. D-Fructose 6-phosphate:D-glyceraldehyde-3-phosphate glycolaldehyde transferase (EC 2.2.1.1), encoded by Toce_1701 or Toce_1702 or MetaCyc_GHIS_1735_MONOMER or MetaCyc_GHIS_1736_MONOMER. KEGG R01067, R01830.
- D-erythrose 4-phosphate(2-) + beta-D-fructofuranose 6-phosphate(2-) <=> sedoheptulose 7-phosphate(2-) + D-glyceraldehyde 3-phosphate in the intracellular. sedoheptulose-7-phosphate:D-glyceraldehyde-3-phosphate glyceronetransferase (EC 2.2.1.2), encoded by Toce_1440 or MetaCyc_GHIS_1471_MONOMER. KEGG R01827, R08575.
- H2O + acetyl phosphate(2-) + D-glyceraldehyde 3-phosphate <=> D-xylulose 5-phosphate(2-) + phosphate in the intracellular. D-Xylulose 5-phosphate D-glyceraldehyde-3-phosphate-lyase (adding phosphate; acetyl-phosphate-forming) (EC 4.1.2.22, 4.1.2.9), no gene assigned. KEGG R01621.
- H(+) + D-fructofuranose 1,6-bisphosphate(4-) + ADP <=> ATP + beta-D-fructofuranose 6-phosphate(2-) in the intracellular. ATP:D-fructose-6-phosphate 1-phosphotransferase (EC 2.7.1.11), encoded by Toce_0870 or Toce_0360 or MetaCyc_GHIS_879_MONOMER. KEGG R00756, R04779.
- H2O + D-fructofuranose 1,6-bisphosphate(4-) <=> beta-D-fructofuranose 6-phosphate(2-) + phosphate in the intracellular. D-Fructose-1,6-bisphosphate 1-phosphohydrolase (EC 3.1.3.11), encoded by Toce_0360 or Toce_0870 or MetaCyc_GHIS_368_MONOMER. KEGG R00762, R04780.
- beta-D-fructofuranose 6-phosphate(2-) <=> alpha-D-glucose 6-phosphate(2-) in the intracellular. alpha-D-Glucose 6-phosphate ketol-isomerase (EC 5.3.1.9), encoded by Toce_0846. KEGG R02740.
- H(+) + AMP + D-fructofuranose 1,6-bisphosphate(4-) <=> ADP + beta-D-fructofuranose 6-phosphate(2-) in the intracellular. ADP:D-fructose-6-phosphate 1-phosphotransferase (EC 2.7.1.146), encoded by Toce_0360 or Toce_0870. KEGG R05805, R09084.
- H(+) + reduced ferredoxin + D-glycerate <=> oxidized ferredoxin + H2O + D-glyceraldehyde in the intracellular. glyceraldehyde ferredoxin oxidoreductase (EC 1.2.7.5), encoded by Toce_0383. KEGG R08571.

Genes: Toce_0360, Toce_1810, Toce_1875, MetaCyc_GHIS_1855_MONOMER, Toce_0870, MetaCyc_GHIS_879_MONOMER, MetaCyc_GHIS_368_MONOMER, Toce_0846, Toce_1897, MetaCyc_GHIS_1944_MONOMER, Toce_0594, MetaCyc_GHIS_602_MONOMER, Toce_1859, MetaCyc_GHIS_1906_MONOMER, Toce_0049, MetaCyc_GHIS_49_MONOMER, Toce_0825, Toce_1701, Toce_1702, MetaCyc_GHIS_1735_MONOMER, MetaCyc_GHIS_1736_MONOMER, Toce_2066, MetaCyc_GHIS_2113_MONOMER, Toce_1033, MetaCyc_GHIS_1045_MONOMER, Toce_1896, MetaCyc_GHIS_1943_MONOMER, Toce_1440, MetaCyc_GHIS_1471_MONOMER, Toce_0383, MetaCyc_GHIS_1923_MONOMER, MetaCyc_GHIS_334_MONOMER

Subsystem: Pentose phosphate pathway